One subsystem of EMBL GEMs Blautia hansenii DSM 20583, a genome-scale metabolic model of Blautia hansenii DSM 20583: 6 reactions and 7 genes.
The model file names no subsystems; reactions are grouped by the subsystem or pathway that their identifiers have in BiGG, VMH, KEGG or MetaCyc, so a group may be only a fragment of its pathway.

- 2 Fe3+ [extracellular space] + Ubiquinol [cytosol] -> 2 Fe2+ [extracellular space] + 2 H+ [extracellular space] + Ubiquinone [cytosol]. Quinon:iron(III) oxidoreductase, no gene assigned.
- 3 H+ [cytosol] + Nicotinamide adenine dinucleotide - reduced [cytosol] + Ubiquinone [cytosol] -> Nicotinamide adenine dinucleotide [cytosol] + 2 H+ [extracellular space] + Ubiquinol [cytosol]. NADH dehydrogenase, encoded by CGC63_RS09030 or CGC63_RS09035.
- 3 H+ + Nicotinamide adenine dinucleotide - reduced + Ferredoxin (reduced form 4:2) -> 2 H2 + Nicotinamide adenine dinucleotide + Ferredoxin (oxidized form 4:2) in the cytosol. Ferredoxin NADH linked hydrogenase, encoded by CGC63_RS09030 and CGC63_RS09025 and CGC63_RS09035.
- 2 H2 + Nicotinamide adenine dinucleotide phosphate + Ferredoxin (oxidized form 4:2) <-> 3 H+ + Nicotinamide adenine dinucleotide phosphate - reduced + Ferredoxin (reduced form 4:2) in the cytosol. Ferredoxin NADPH linked hydrogenase, no gene assigned.
- Nicotinamide adenine dinucleotide - reduced + 2 Rubredoxin oxidized -> H+ + Nicotinamide adenine dinucleotide + 2 Rubredoxin reduced in the cytosol. Rubredoxin oxidoreductase, encoded by (CGC63_RS00235 and CGC63_RS02875) or (rd and CGC63_RS02875).
- 4 H+ + O2 + 4 Rubredoxin reduced -> 2 H2O + 4 Rubredoxin oxidized in the cytosol. Rubredoxin oxygen reductase, encoded by (CGC63_RS00235 and CGC63_RS04275) or (CGC63_RS04275 and rd).

Genes: CGC63_RS09030, CGC63_RS09025, CGC63_RS09035, CGC63_RS00235, CGC63_RS02875, rd, CGC63_RS04275

Subsystem: Energy Metabolism